Pathway: Other glycan degradation - Escherichia coli O7:K1 CE10
KEGG pathway eoc00511
Organism: Escherichia coli O7:K1 CE10 (Prokaryotes > Bacteria > Enterobacteria > Escherichia)
Genes are placed on KEGG's reference pathway by orthology. The organism may not use every step.
Class: Metabolism > Glycan biosynthesis and metabolism

[Genes]
lacZ (CE10_0312): beta-D-galactosidase [K01190; EC 3.2.1.23]
ebgA (CE10_3607): cryptic beta-D-galactosidase, alpha subunit [K12111; EC 3.2.1.23]
ebgC (CE10_3608): cryptic beta-D-galactosidase, beta subunit [K12112]
